Cardiolipin Biosynthesis CL(12:0/17:0/i-19:0/20:0) (SMP0191046)

Organism: Homo sapiens
Category: Metabolite Pathway / Metabolic

Description
Cardiolipin (CL) is an important component of the inner mitochondrial membrane where it constitutes about 20% of the total lipid composition. It is essential for the optimal function of numerous enzymes that are involved in mitochondrial energy metabolism (Wikipedia). Cardiolipin biosynthesis occurs mainly in the mitochondria, but there also exists an alternative synthesis route for CDP-diacylglycerol that takes place in the endoplasmic reticulum. This second route may supplement this pathway. All membrane-localized enzymes are coloured dark green in the image. First, dihydroxyacetone phosphate (or glycerone phosphate) from glycolysis is used by the cytosolic enzyme glycerol-3-phosphate dehydrogenase [NAD(+)] to synthesize sn-glycerol 3-phosphate. Second, the mitochondrial outer membrane enzyme glycerol-3-phosphate acyltransferase esterifies an acyl-group to the sn-1 position of sn-glycerol 3-phosphate to form 1-acyl-sn-glycerol 3-phosphate (lysophosphatidic acid or LPA). Third, the enzyme 1-acyl-sn-glycerol-3-phosphate acyltransferase converts LPA into phosphatidic acid (PA or 1,2-diacyl-sn-glycerol 3-phosphate) by esterifying an acyl-group to the sn-2 position of the glycerol backbone. PA is then transferred to the inner mitochondrial membrane to continue cardiolipin synthesis. Fourth, magnesium-dependent phosphatidate cytidylyltransferase catalyzes the conversion of PA into CDP-diacylglycerol. Fifth, CDP-diacylglycerol--glycerol-3-phosphate 3-phosphatidyltransferase synthesizes phosphatidylglycerophosphate (PGP). Sixth, phosphatidylglycerophosphatase and protein-tyrosine phosphatase dephosphorylates PGP to form phosphatidylglycerol (PG). Last, cardiolipin synthase catalyzes the synthesis of cardiolipin by transferring a phosphatidyl group from a second CDP-diacylglycerol to PG. It requires a divalent metal cation cofactor.

References
PMID 16678169, PMID 21173190, PMID 22409430, PMID 16460752, PMID 24549054, PMID 7772607, PMID 14702039, PMID 17974005